One subsystem of Path2Models BMID000000141977, a genome-scale metabolic model of Xylella fastidiosa (strain 9a5c): 13 reactions and 14 genes.
The model assigns no subsystems; reactions are grouped by the KEGG pathway of their KEGG reaction, so a group may be only a fragment of its pathway. Arrows are two-way because the pipeline did not curate directions.

reaction | equation | compartment | EC | gene rule | PMID
alpha-D-Glucose 6-phosphate ketol-isomerase | beta-D-fructofuranose 6-phosphate(2-) ⇌ alpha-D-glucose 6-phosphate(2-) | intracellular | 5.3.1.9 | XF0232 | -
alpha-D-Glucose 1-phosphate 1,6-phosphomutase | alpha-D-glucose 6-phosphate(2-) ⇌ alpha-D-glucose 1-phosphate(2-) | intracellular | 5.4.2.10, 5.4.2.2, 5.4.2.5, 5.4.2.6, 5.4.2.8 | XF0151 or XF0260 | -
UTP:alpha-D-glucose-1-phosphate uridylyltransferase | H(+) + diphosphate(3-) + UDP-D-glucose(2-) ⇌ H(+) + UTP (3-) + alpha-D-glucose 1-phosphate(2-) | intracellular | 2.7.7.9 | XF2432 | -
UDP-glucose glucophosphohydrolase | H2O + UDP-D-glucose(2-) ⇌ 2 H(+) + UMP(2-) + alpha-D-glucose 1-phosphate(2-) | intracellular | 3.6.1.45, 3.6.1.8, 3.6.1.9 | XF0186 | -
ATP:alpha-D-glucose 6-phosphotransferase | H(+) + alpha-D-glucose 6-phosphate(2-) + ADP ⇌ ATP + alpha-D-glucose | intracellular | 2.7.1.1, 2.7.1.2 | XF1064 or XF1460 | -
D-Glucoside glucohydrolase | H2O + D-glucoside ⇌ a primary alcohol + alpha-D-glucose | intracellular | 3.2.1.21 | XF0439 or XF0845 | -
alpha-D-Glucose 6-phosphate phosphohydrolase | H2O + alpha-D-glucose 6-phosphate(2-) ⇌ phosphate + alpha-D-glucose | intracellular | 3.1.3.9 | XF1064 or XF1460 | -
UDP-glucose:NAD+ 6-oxidoreductase | H2O + UDP-D-glucose(2-) + 2 NAD(+) ⇌ 3 H(+) + 2 NADH(2-) + UDP-alpha-D-glucuronate(3-) | intracellular | 1.1.1.22 | XF1606 | -
UDP-glucuronate 4-epimerase | UDP-alpha-D-galacturonate ⇌ UDP-alpha-D-glucuronate(3-) | intracellular | 5.1.3.6 | XF2279 | -
ATP:D-fructose 6-phosphotransferase | H(+) + ADP + beta-D-fructofuranose 6-phosphate(2-) ⇌ beta-D-fructofuranose + ATP | intracellular | 2.7.1.1, 2.7.1.4 | XF1610 | -
1,4-beta-D-Glucan glucohydrolase | H2O + Cellulose ⇌ beta-D-glucose + Cellulose | intracellular | 3.2.1.21 | XF0439 or XF0845 | -
cellobiose glucohydrolase | H2O + cellobiose ⇌ 2 beta-D-glucose | intracellular | 3.2.1.21 | XF0439 or XF0845 | -
1,4-(1,3;1,4)-beta-D-Glucan 4-glucanohydrolase | H2O + Cellulose ⇌ cellobiose + Cellulose | intracellular | 3.2.1.4, 3.2.1.91 | XF0818 or XF2708 | -

Genes: XF0232, XF0151, XF0260, XF1064, XF1460, XF2432, XF1606, XF1610, XF0186, XF0439, XF0845, XF0818, XF2708, XF2279

Subsystem: Starch and sucrose metabolism